A KEGG organism pathway
Organism: Sporosarcina sp. Te-1 (Prokaryotes > Bacteria > Bacilli > Sporosarcina)
The steps and any description are KEGG's general ones. This genome's genes are matched to them by orthology.

## Reaction sequence 1 (genes listed for only part of it)
Step 1: Nitrate => Nitrite. Nitrite + Acceptor + H2O <=> Nitrate + Reduced acceptor (R00798, EC 1.7.99.-). Catalysed by nitrate reductase / nitrite oxidoreductase, alpha subunit: J3U78_17505; nitrate reductase / nitrite oxidoreductase, beta subunit: narH (J3U78_17510); nitrate reductase gamma subunit: narI (J3U78_17520). Alternatively: Nitrate + Hydroquinone <=> Nitrite + Quinone + H2O (R09497, EC 1.7.5.1). Catalysed by nitrate reductase / nitrite oxidoreductase, alpha subunit: J3U78_17505; nitrate reductase / nitrite oxidoreductase, beta subunit: narH; nitrate reductase gamma subunit: narI.
Step 2: Nitrite => Ammonia. Reaction R00787 or R05712. No gene is listed for this step.

## Further reactions
* Carbamoyl phosphate => Carbamate. ATP + Carbamate <=> ADP + Carbamoyl phosphate (R01395, EC 2.7.2.2). Catalysed by carbamate kinase: arcC (J3U78_13305).
* Ammonia => L-Glutamine. ATP + L-Glutamate + Ammonia <=> ADP + Orthophosphate + L-Glutamine (R00253, EC 6.3.1.2). Catalysed by glutamine synthetase: glnA (J3U78_03415), J3U78_09800.
* L-Glutamate <=> Ammonia. L-Glutamate + NAD+ + H2O <=> 2-Oxoglutarate + Ammonia + NADH + H+ (R00243, EC 1.4.1.2). Catalysed by glutamate dehydrogenase: J3U78_07835.
* L-Glutamate <=> Ammonia. L-Glutamate + NADP+ + H2O <=> 2-Oxoglutarate + Ammonia + NADPH + H+ (R00248, EC 1.4.1.4). Catalysed by glutamate dehydrogenase (NADP+): gdhA (J3U78_21700).
* CO2 => HCO3-. HCO3- + H+ <=> CO2 + H2O (R10092, EC 4.2.1.1). Catalysed by carbonic anhydrase: J3U78_09260; carbonic anhydrase: J3U78_07610.
* 2-Nitropropane => Nitrite. Ethylnitronate + Oxygen + Reduced FMN <=> Acetaldehyde + Nitrite + FMN + H2O (R00025, EC 1.13.12.16). Catalysed by nitronate monooxygenase: J3U78_12995.

## Other genes on the map
* J3U78_17545: MFS transporter [K02575]

The pathway described above: Nitrogen metabolism - Sporosarcina sp. Te-1
KEGG pathway spoo00910
Class: Metabolism > Energy metabolism

The biological process of the nitrogen cycle is a complex interplay among different microorganisms catalyzing different reactions, where nitrogen is found in various oxidation states ranging from +5 in nitrate to -3 in ammonia. The core nitrogen cycle involves four reduction pathways and two oxidation pathways. Nitrogen fixation is the process of reducing atmospheric molecular nitrogen to ammonia, a biologically useful reduced form incorporated into amino acids and other vital compounds. The ability of fixing atmospheric nitrogen by the nitrogenase enzyme complex is present in restricted prokaryotes (diazotrophs). The other reduction pathways are assimilatory nitrate reduction and dissimilatory nitrate reduction both for conversion to ammonia, and denitrification. Denitrification is a respiration in which nitrate or nitrite is reduced as a terminal electron acceptor under low oxygen or anoxic conditions, producing gaseous nitrogen compounds (N2, NO and N2O) to the atmosphere. The two oxidation pathways are nitrification and anaerobic ammonium oxidation (anammox). Nitrification is the oxidation of ammonia (NH3) with oxygen into nitrite followed by the oxidation of nitrite into nitrate. The first step is performed by ammonia-oxidizing microorganisms (e.g., Nitrosomonas and Nitrosococcus) and the second step by nitrite-oxidizing microorganisms (e.g., Nitrobacter). Anammox is a biochemical process of oxidizing ammonium (NH4+) into dinitrogen gas (N2) using nitrite as an electron acceptor. It occurs in the anammoxosome, a membrane bound compartment inside the cytoplasm, of anammox bacteria (e.g., Planctomycetes).
